One subsystem of NGO_556_polished (aimeepotter/Gc_GENRE_2022), a genome-scale metabolic model of an organism or community that the file does not name: 54 reactions and 20 genes.
The model file names no subsystems; reactions are grouped by the subsystem or pathway that their identifiers have in BiGG, VMH, KEGG or MetaCyc, so a group may be only a fragment of its pathway.

1. Adenylate kinase, EC 2.7.4.3
   AMP + ATP <=> 2 ADP  (default)
   Genes: NGO0400

2. Adentylate kinase (GTP), EC 2.7.4.10, 2.7.4.4
   AMP + GTP <=> ADP + GDP  (default)
   Genes: NGO0400

3. Adenine phosphoribosyltransferase, EC 2.4.2.7, 2.4.2.8
   Adenine + 5-Phospho-alpha-D-ribose-1-diphosphate <=> AMP + Diphosphate  (default)
   Genes: NGO1311

4. ATP amine hydrolysis (spontaneous), EC 3.5.4.17, 3.5.4.18
   ATP + H2O + H => ITP + Ammonium  (default)
   Genes: Sgene

5. Adentylate kinase (ITP)
   AMP + ITP <=> ADP + IDP  (default)
   Genes: NGO0400

6. Nucleoside-triphosphatase (ITP), EC 3.6.1, 3.6.1.5
   H2O + ITP => H + IDP + Phosphate  (default)
   Genes: NGO0221

7. Nucleoside triphosphate pyrophosphorylase (itp), EC 3.6.1.-, 3.6.1.8, 3.6.1.9
   H2O + ITP => H + IMP + Diphosphate  (default)
   Genes: NGO0221

8. 5'-nucleotidase (IMP), EC 3.1.3.5, 3.1.3.99
   H2O + IMP => Inosine + Phosphate  (default)
   Genes: NGO1058

9. Cytidylate kinase (CMP), EC 2.7.4.14, 2.7.4.25
   ATP + CMP <=> ADP + CDP  (default)
   Genes: NGO0605

10. Nucleoside-diphosphate kinase (ATP:CDP), EC 2.7.4.6
   ATP + CDP <=> ADP + CTP  (default)
   Genes: NGO0597

11. Nucleoside-triphosphatase (CTP), EC 3.6.1.15, 3.6.1.5
   CTP + H2O => CDP + H + Phosphate  (default)
   Genes: NGO0221

12. Ribonucleoside-diphosphate reductase (CDP), EC 1.17.4.1
   CDP + Reduced-thioredoxin => dCDP + H2O + Oxidized-thioredoxin  (default)
   Genes: NGO0614 and NGO0615

13. Cytidylate kinase (dCMP), EC 2.7.4.13, 2.7.4.14, 2.7.4.25
   ATP + dCMP <=> ADP + dCDP  (default)
   Genes: NGO0605

14. Nucleoside-diphosphate kinase (ATP:dCDP), EC 2.7.4.6
   ATP + dCDP <=> ADP + dCTP  (default)
   Genes: NGO0597

15. DCTP deaminase, EC 3.5.4.13
   dCTP + H2O + H => dUTP + Ammonium  (default)
   Genes: NGO0421

16. DUTP diphosphatase, EC 3.6.1.-, 3.6.1.23, 3.6.1.9
   dUTP + H2O => dUMP + H + Diphosphate  (default)
   Genes: NGO0459

17. Thymidylate synthase, EC 2.1.1.45
   dUMP + 5-10-Methylenetetrahydrofolate => 7-8-Dihydrofolate + dTMP  (default)
   Genes: NGO1357

18. DTMP kinase, EC 2.7.4.12, 2.7.4.13, 2.7.4.9
   ATP + dTMP <=> ADP + dTDP  (default)
   Genes: NGO0239

19. Nucleoside-diphosphate kinase (ATP:dTDP), EC 2.7.4.6
   ATP + dTDP <=> ADP + dTTP  (default)
   Genes: NGO0597

20. 5'-nucleotidase (dTMP), EC 3.1.3.35, 3.1.3.5, 3.1.3.89
   dTMP + H2O => Phosphate + Thymidine  (default)
   Genes: NGO1058

21. Uridylate kinase (dUMP), EC 2.7.4.13, 2.7.4.4, 2.7.4.9
   ATP + dUMP <=> ADP + dUDP  (default)
   Genes: NGO0239

22. Nucleoside-diphosphate kinase (ATP:dUDP), EC 2.7.4.6
   ATP + dUDP <=> ADP + dUTP  (default)
   Genes: NGO0597

23. Nucleoside triphosphate pyrophosphorylase (ctp), EC 3.6.1.65, 3.6.1.8, 3.6.1.9
   CTP + H2O => CMP + H + Diphosphate  (default)
   Genes: NGO0221

24. Deoxyadenylate kinase, EC 2.7.4.11, 2.7.4.13, 2.7.4.3
   ATP + dAMP <=> ADP + dADP  (default)
   Genes: NGO0400

25. Nucleoside-diphosphate kinase (ATP:dADP), EC 2.7.4.6
   ATP + dADP <=> ADP + dATP  (default)
   Genes: NGO1881 or NGO0597

26. DATP amine hydrolysis (spontaneous)
   dATP + H2O + H => dITP + Ammonium  (default)
   Genes: Sgene

27. Nucleoside triphosphate pyrophosphorylase (ditp), EC 3.6.1.-, 3.6.1.66
   dITP + H2O => dIMP + H + Diphosphate  (default)
   Genes: NGO0221

28. Deoxyguanylate kinase (dGMP:ATP), EC 2.7.4.12, 2.7.4.13, 2.7.4.8
   ATP + dGMP <=> ADP + dGDP  (default)
   Genes: NGO1310

29. Nucleoside-diphosphate kinase (ATP:dGDP), EC 2.7.4.6
   ATP + dGDP <=> ADP + dGTP  (default)
   Genes: NGO1881 or NGO0597

30. GTP amine hydrolysis (spontaneous)
   GTP + H2O + H => Ammonium + XTP  (default)
   Genes: Sgene

31. Nucleoside triphosphate pyrophosphorylase (xtp), EC 3.6.1.-, 3.6.1.66
   H2O + XTP => H + Diphosphate + Xanthosine-5-phosphate  (default)
   Genes: NGO0221

32. 5'-nucleotidase (XMP), EC 3.1.3.5
   H2O + Xanthosine-5-phosphate => Phosphate + Xanthosine  (default)
   Genes: NGO1058

33. Guanine phosphoribosyltransferase, EC 2.4.2.22, 2.4.2.7, 2.4.2.8
   Guanine + 5-Phospho-alpha-D-ribose-1-diphosphate => GMP + Diphosphate  (default)
   Genes: NGO2035 or NGO1311

34. Guanylate kinase (GMP:ATP), EC 2.7.4.8
   ATP + GMP <=> ADP + GDP  (default)
   Genes: NGO1310

35. 5'-nucleotidase (GMP), EC 3.1.3.5
   GMP + H2O => Guanosine + Phosphate  (default)
   Genes: NGO1058

36. Hypoxanthine phosphoribosyltransferase (Hypoxanthine), EC 2.4.2.8
   Hypoxanthine + 5-Phospho-alpha-D-ribose-1-diphosphate => IMP + Diphosphate  (default)
   Genes: NGO2035

37. Nucleoside-diphosphate kinase (ATP:GDP), EC 2.7.4.6
   ATP + GDP <=> ADP + GTP  (default)
   Genes: NGO1881 or NGO0597

38. Nucleoside-diphosphate kinase (ATP:UDP), EC 2.7.4.6
   ATP + UDP <=> ADP + UTP  (default)
   Genes: NGO0597

39. Nicotinate-nucleotide adenylyltransferase, EC 2.7.7.1, 2.7.7.18
   ATP + H + Nicotinate-D-ribonucleotide <=> Deamino-NAD + Diphosphate  (default)
   Genes: NGO2080

40. 5'-nucleotidase (dCMP), EC 3.1.3.5, 3.1.3.89
   dCMP + H2O => Deoxycytidine + Phosphate  (default)
   Genes: NGO1058

41. 5'-nucleotidase (CMP), EC 3.1.3.5, 3.1.3.91
   CMP + H2O => Cytidine + Phosphate  (default)
   Genes: NGO1058

42. 5'-nucleotidase (dAMP), EC 3.1.3.5, 3.1.3.89
   dAMP + H2O => Deoxyadenosine + Phosphate  (default)
   Genes: NGO1058

43. 5'-nucleotidase (AMP), EC 3.1.3.5
   AMP + H2O => Adenosine + Phosphate  (default)
   Genes: NGO1058

44. 5'-nucleotidase (dGMP), EC 3.1.3.5, 3.1.3.89
   dGMP + H2O => Deoxyguanosine + Phosphate  (default)
   Genes: NGO1058

45. Nucleoside-triphosphatase (GTP), EC 3.6.1.15, 3.6.1.5, 3.6.5.1
   GTP + H2O => GDP + H + Phosphate  (default)
   Genes: NGO0221

46. Nucleoside triphosphate pyrophosphorylase (gtp), EC 3.6.1.-, 3.6.1.8, 3.6.1.9
   GTP + H2O => GMP + H + Diphosphate  (default)
   Genes: NGO0221

47. Ribonucleoside-diphosphate reductase (ADP), EC 1.17.4.1
   ADP + Reduced-thioredoxin => dADP + H2O + Oxidized-thioredoxin  (default)
   Genes: NGO0614 and NGO0615

48. Ribonucleoside-diphosphate reductase (GDP), EC 1.17.4.1
   GDP + Reduced-thioredoxin => dGDP + H2O + Oxidized-thioredoxin  (default)
   Genes: NGO0614 and NGO0615

49. Ribonucleoside-diphosphate reductase (UDP), EC 1.17.4.1
   Reduced-thioredoxin + UDP => dUDP + H2O + Oxidized-thioredoxin  (default)
   Genes: NGO0614 and NGO0615

50. Uracil phosphoribosyltransferase, EC 2.4.2.9
   5-Phospho-alpha-D-ribose-1-diphosphate + Uracil => Diphosphate + UMP  (default)
   Genes: NGO0353

51. 5'-nucleotidase (UMP), EC 3.1.3.5
   H2O + UMP => Phosphate + Uridine  (default)
   Genes: NGO1058

52. UMP kinase, EC 2.7.4.14, 2.7.4.22, 2.7.4.4
   ATP + UMP <=> ADP + UDP  (default)
   Genes: NGO1973 or NGO0605

53. Xanthine phosphoribosyltransferase, EC 2.4.2.22, 2.4.2.8
   5-Phospho-alpha-D-ribose-1-diphosphate + Xanthine => Diphosphate + Xanthosine-5-phosphate  (default)
   Genes: NGO2035

54. Ap4A hydrolase, EC 3.6.1.41
   P1,P4-Bis(5'-adenosyl) tetraphosphate + H2O => 2 ADP + 2 H  (default)
   Genes: NGO0231

Genes: NGO0400, NGO1311, Sgene, NGO0605, NGO0421, NGO1310, NGO0239, NGO0459, NGO2035, NGO1881, NGO0597, NGO2080, NGO1058, NGO0221, NGO0614, NGO0615, NGO1357, NGO1973, NGO0353, NGO0231

Subsystem: Nucleotide Salvage Pathway